Glycerophospholipid metabolism in Wolbachia endosymbiont of Dactylopius coccus wDacA
Subsystem of EMBL GEMs Wolbachia endosymbiont of Dactylopius coccus wDacA, a genome-scale metabolic model of Wolbachia endosymbiont of Dactylopius coccus wDacA. It holds 118 reactions and 11 genes.
The model file names no subsystems; reactions are grouped by the subsystem or pathway that their identifiers have in BiGG, VMH, KEGG or MetaCyc, so a group may be only a fragment of its pathway.

- Dodecanoyl-ACP (n-C12:0ACP) + H+ + Phosphate → Acyl carrier protein + Dodecanoly-phosphate (n-C12:0) in the cytosol. Acyl-(acyl carrier protein):phosphate acyltransferase (C12:0), encoded by WP_006279836.1 and WP_064125045.1.
- Dodecanoly-phosphate (n-C12:0) + Glycerol 3-phosphate → 1-dodecanoyl-sn-glycerol 3-phosphate + H+ + Phosphate in the cytosol. Acyl-phosphate:glycerol-3-phosphate acyltransferase (C12:0), encoded by WP_064125242.1.
- 1-dodecanoyl-sn-glycerol 3-phosphate + Dodecanoyl-ACP (n-C12:0ACP) → Acyl carrier protein + 1,2-didodecanoyl-sn-glycerol 3-phosphate in the cytosol. 1-tetradecanoyl-sn-glycerol 3-phosphate O-acyltransferase (n-C12:0) (EC 2.3.1.51), encoded by WP_064125460.1.
- CTP + H+ + 1,2-didodecanoyl-sn-glycerol 3-phosphate → CDP-1,2-didodecanoylglycerol + Diphosphate in the cytosol. CDP-diacylglycerol synthetase (n-C12:0) (EC 2.7.7.41), encoded by WP_064125228.1.
- CDP-1,2-didodecanoylglycerol + Glycerol 3-phosphate → CMP + H+ + Phosphatidylglycerophosphate (didodecanoyl, n-C12:0) in the cytosol. Phosphatidylglycerol synthase (n-C12:0) (EC 2.7.8.5), encoded by WP_064125388.1.
- H2O + Phosphatidylglycerophosphate (didodecanoyl, n-C12:0) → Phosphatidylglycerol (didodecanoyl, n-C12:0) + Phosphate in the cytosol. Phosphatidylglycerol phosphate phosphatase (n-C14:0) (EC 3.1.3.27), encoded by WP_064124878.1.
- CDP-1,2-didodecanoylglycerol + L-Serine → CMP + H+ + Phosphatidylserine (didodecanoyl, n-C12:0) in the cytosol. Phosphatidylserine syntase (n-C12:0) (EC 2.7.8.8), no gene assigned.
- H+ + Phosphatidylserine (didodecanoyl, n-C12:0) → CO2 + Phosphatidylethanolamine (didodecanoyl, n-C12:0) in the cytosol. Phosphatidylserine decarboxylase (n-C12:0) (EC 4.1.1.65), encoded by WP_064125340.1.
- H+ + Myristoyl-ACP (n-C14:0ACP) + Phosphate → Acyl carrier protein + Tetradecanoyl-phosphate (n-C14:0) in the cytosol. Acyl-(acyl carrier protein):phosphate acyltransferase (C14:0), encoded by WP_006279836.1 and WP_064125045.1.
- Glycerol 3-phosphate + Tetradecanoyl-phosphate (n-C14:0) → 1-tetradecanoyl-sn-glycerol 3-phosphate + H+ + Phosphate in the cytosol. Acyl-phosphate:glycerol-3-phosphate acyltransferase (C14:0), encoded by WP_064125242.1.
- 1-tetradecanoyl-sn-glycerol 3-phosphate + Myristoyl-ACP (n-C14:0ACP) → Acyl carrier protein + 1,2-ditetradecanoyl-sn-glycerol 3-phosphate in the cytosol. 1-tetradecanoyl-sn-glycerol 3-phosphate O-acyltransferase (n-C14:0) (EC 2.3.1.51), encoded by WP_064125460.1.
- CTP + H+ + 1,2-ditetradecanoyl-sn-glycerol 3-phosphate → CDP-1,2-ditetradecanoylglycerol + Diphosphate in the cytosol. CDP-diacylglycerol synthetase (n-C14:0) (EC 2.7.7.41), encoded by WP_064125228.1.
- CDP-1,2-ditetradecanoylglycerol + Glycerol 3-phosphate → CMP + H+ + Phosphatidylglycerophosphate (ditetradecanoyl, n-C14:0) in the cytosol. Phosphatidylglycerol synthase (n-C14:0), encoded by WP_064125388.1.
- CDP-1,2-ditetradecanoylglycerol + L-Serine → CMP + H+ + Phosphatidylserine (ditetradecanoyl, n-C14:0) in the cytosol. Phosphatidylserine syntase (n-C14:0), no gene assigned.
- H+ + Phosphatidylserine (ditetradecanoyl, n-C14:0) → CO2 + Phosphatidylethanolamine (ditetradecanoyl, n-C14:0) in the cytosol. Phosphatidylserine decarboxylase (n-C14:0), encoded by WP_064125340.1.
- H+ + Phosphate + Cis-tetradec-7-enoyl-[acyl-carrier protein] (n-C14:1) → Acyl carrier protein + Tetradecanoyl-phosphate (n-C14:1) in the cytosol. Acyl-(acyl carrier protein):phosphate acyltransferase (C14:1), encoded by WP_006279836.1 and WP_064125045.1.
- Glycerol 3-phosphate + Tetradecanoyl-phosphate (n-C14:1) → 1-tetradec-7-enoyl-sn-glycerol 3-phosphate + H+ + Phosphate in the cytosol. Acyl-phosphate:glycerol-3-phosphate acyltransferase (C14:1), encoded by WP_064125242.1.
- 1-tetradec-7-enoyl-sn-glycerol 3-phosphate + Cis-tetradec-7-enoyl-[acyl-carrier protein] (n-C14:1) → Acyl carrier protein + 1,2-ditetradec-7-enoyl-sn-glycerol 3-phosphate in the cytosol. 1-tetradec-7-enoyl-sn-glycerol 3-phosphate O-acyltransferase (n-C14:1) (EC 2.3.1.51), encoded by WP_064125460.1.
- CTP + H+ + 1,2-ditetradec-7-enoyl-sn-glycerol 3-phosphate → CDP-1,2-ditetradec-7-enoylglycerol + Diphosphate in the cytosol. CDP-diacylglycerol synthetase (n-C14:1) (EC 2.7.7.41), encoded by WP_064125228.1.
- CDP-1,2-ditetradec-7-enoylglycerol + Glycerol 3-phosphate → CMP + H+ + Phosphatidylglycerophosphate (ditetradec-7-enoyl, n-C14:1) in the cytosol. Phosphatidylglycerol synthase (n-C14:1), encoded by WP_064125388.1.
- H2O + Phosphatidylglycerophosphate (ditetradec-7-enoyl, n-C14:1) → Phosphatidylglycerol (ditetradec-7-enoyl, n-C14:1) + Phosphate in the cytosol. Phosphatidylglycerol phosphate phosphatase (n-C14:1), no gene assigned.
- H+ + Palmitoyl-ACP (n-C16:0ACP) + Phosphate → Acyl carrier protein + Hexadecanoyl-phosphate (n-C16:0) in the cytosol. Acyl-(acyl carrier protein):phosphate acyltransferase (C16:0), encoded by WP_006279836.1 and WP_064125045.1.
- Glycerol 3-phosphate + Hexadecanoyl-phosphate (n-C16:0) → 1-hexadecanoyl-sn-glycerol 3-phosphate + H+ + Phosphate in the cytosol. Acyl-phosphate:glycerol-3-phosphate acyltransferase (C16:0), encoded by WP_064125242.1.
- 1-hexadecanoyl-sn-glycerol 3-phosphate + Palmitoyl-ACP (n-C16:0ACP) → Acyl carrier protein + 1,2-dihexadecanoyl-sn-glycerol 3-phosphate in the cytosol. 1-hexadecanoyl-sn-glycerol 3-phosphate O-acyltransferase (n-C16:0) (EC 2.3.1.51), encoded by WP_064125460.1.
- CTP + H+ + 1,2-dihexadecanoyl-sn-glycerol 3-phosphate → CDP-1,2-dihexadecanoylglycerol + Diphosphate in the cytosol. CDP-diacylglycerol synthetase (n-C16:0) (EC 2.7.7.41), encoded by WP_064125228.1.
- CDP-1,2-dihexadecanoylglycerol + Glycerol 3-phosphate → CMP + H+ + Phosphatidylglycerophosphate (dihexadecanoyl, n-C16:0) in the cytosol. Phosphatidylglycerol synthase (n-C16:0) (EC 2.7.8.5), encoded by WP_064125388.1.
- H2O + Phosphatidylglycerophosphate (dihexadecanoyl, n-C16:0) → Phosphatidylglycerol (dihexadecanoyl, n-C16:0) + Phosphate in the cytosol. Phosphatidylglycerol phosphate phosphatase (n-C16:0) (EC 3.1.3.27), encoded by WP_064124878.1.
- CDP-1,2-dihexadecanoylglycerol + L-Serine → CMP + H+ + Phosphatidylserine (dihexadecanoyl, n-C16:0) in the cytosol. Phosphatidylserine syntase (n-C16:0) (EC 2.7.8.8), encoded by WP_064125341.1.
- H+ + Phosphatidylserine (dihexadecanoyl, n-C16:0) → CO2 + Phosphatidylethanolamine (dihexadecanoyl, n-C16:0) in the cytosol. Phosphatidylserine decarboxylase (n-C16:0) (EC 4.1.1.65), encoded by WP_064125340.1.
- H+ + Cis-hexadec-9-enoyl-[acyl-carrier protein] (n-C16:1) + Phosphate → Acyl carrier protein + Hexadecanoyl-phosphate (n-C16:1) in the cytosol. Acyl-(acyl carrier protein):phosphate acyltransferase (C16:1), encoded by WP_006279836.1 and WP_064125045.1.
- Glycerol 3-phosphate + Hexadecanoyl-phosphate (n-C16:1) → 1-hexadec-9-enoyl-sn-glycerol 3-phosphate + H+ + Phosphate in the cytosol. Acyl-phosphate:glycerol-3-phosphate acyltransferase (C16:1), encoded by WP_064125242.1.
- 1-hexadec-9-enoyl-sn-glycerol 3-phosphate + Cis-hexadec-9-enoyl-[acyl-carrier protein] (n-C16:1) → Acyl carrier protein + 1,2-dihexadec-9-enoyl-sn-glycerol 3-phosphate in the cytosol. 1-hexadec-7-enoyl-sn-glycerol 3-phosphate O-acyltransferase (n-C16:1) (EC 2.3.1.51), encoded by WP_064125460.1.
- CTP + H+ + 1,2-dihexadec-9-enoyl-sn-glycerol 3-phosphate → CDP-1,2-dihexadec-9-enoylglycerol + Diphosphate in the cytosol. CDP-diacylglycerol synthetase (n-C16:1) (EC 2.7.7.41), encoded by WP_064125228.1.
- CDP-1,2-dihexadec-9-enoylglycerol + Glycerol 3-phosphate → CMP + H+ + Phosphatidylglycerophosphate (dihexadec-9-enoyl, n-C16:1) in the cytosol. Phosphatidylglycerol synthase (n-C16:1) (EC 2.7.8.5), encoded by WP_064125388.1.
- H2O + Phosphatidylglycerophosphate (dihexadec-9-enoyl, n-C16:1) → Phosphatidylglycerol (dihexadec-9-enoyl, n-C16:1) + Phosphate in the cytosol. Phosphatidylglycerol phosphate phosphatase (n-C16:1) (EC 3.1.3.27), encoded by WP_064124878.1.
- H+ + Octadecanoyl-ACP (n-C18:0ACP) + Phosphate → Acyl carrier protein + Octadecanoyl-phosphate (n-C18:0) in the cytosol. Acyl-(acyl carrier protein):phosphate acyltransferase (C18:0), encoded by WP_006279836.1 and WP_064125045.1.
- Glycerol 3-phosphate + Octadecanoyl-phosphate (n-C18:0) → 1-octadecanoyl-sn-glycerol 3-phosphate + H+ + Phosphate in the cytosol. Acyl-phosphate:glycerol-3-phosphate acyltransferase (C18:0), encoded by WP_064125242.1.
- 1-octadecanoyl-sn-glycerol 3-phosphate + Octadecanoyl-ACP (n-C18:0ACP) → Acyl carrier protein + 1,2-dioctadecanoyl-sn-glycerol 3-phosphate in the cytosol. 1-octadecanoyl-sn-glycerol 3-phosphate O-acyltransferase (n-C18:0) (EC 2.3.1.51), encoded by WP_064125460.1.
- CTP + H+ + 1,2-dioctadecanoyl-sn-glycerol 3-phosphate → CDP-1,2-dioctadecanoylglycerol + Diphosphate in the cytosol. CDP-diacylglycerol synthetase (n-C18:0) (EC 2.7.7.41), encoded by WP_064125228.1.
- CDP-1,2-dioctadecanoylglycerol + Glycerol 3-phosphate → CMP + H+ + Phosphatidylglycerophosphate (dioctadecanoyl, n-C18:0) in the cytosol. Phosphatidylglycerol synthase (n-C18:0) (EC 2.7.8.5), encoded by WP_064125388.1.
- H2O + Phosphatidylglycerophosphate (dioctadecanoyl, n-C18:0) → Phosphatidylglycerol (dioctadecanoyl, n-C18:0) + Phosphate in the cytosol. Phosphatidylglycerol phosphate phosphatase (n-C18:0) (EC 3.1.3.27), encoded by WP_064124878.1.
- CDP-1,2-dioctadecanoylglycerol + L-Serine → CMP + H+ + Phosphatidylserine (dioctadecanoyl, n-C18:0) in the cytosol. Phosphatidylserine syntase (n-C18:0) (EC 2.7.8.8), encoded by WP_064125341.1.
- H+ + Phosphatidylserine (dioctadecanoyl, n-C18:0) → CO2 + Phosphatidylethanolamine (dioctadecanoyl, n-C18:0) in the cytosol. Phosphatidylserine decarboxylase (n-C18:0) (EC 4.1.1.65), encoded by WP_064125340.1.
- H+ + Cis-octadec-11-enoyl-[acyl-carrier protein] (n-C18:1) + Phosphate → Acyl carrier protein + Octadecanoyl-phosphate (n-C18:1) in the cytosol. Acyl-(acyl carrier protein):phosphate acyltransferase (C18:1), encoded by WP_006279836.1 and WP_064125045.1.
- Glycerol 3-phosphate + Octadecanoyl-phosphate (n-C18:1) → 1-octadec-11-enoyl-sn-glycerol 3-phosphate + H+ + Phosphate in the cytosol. Acyl-phosphate:glycerol-3-phosphate acyltransferase (C18:1), encoded by WP_064125242.1.
- 1-octadec-11-enoyl-sn-glycerol 3-phosphate + Cis-octadec-11-enoyl-[acyl-carrier protein] (n-C18:1) → Acyl carrier protein + 1,2-dioctadec-11-enoyl-sn-glycerol 3-phosphate in the cytosol. 1-octadec-7-enoyl-sn-glycerol 3-phosphate O-acyltransferase (n-C18:1) (EC 2.3.1.51), encoded by WP_064125460.1.
- CTP + H+ + 1,2-dioctadec-11-enoyl-sn-glycerol 3-phosphate → CDP-1,2-dioctadec-11-enoylglycerol + Diphosphate in the cytosol. CDP-diacylglycerol synthetase (n-C18:1) (EC 2.7.7.41), encoded by WP_064125228.1.
- CDP-1,2-dioctadec-11-enoylglycerol + Glycerol 3-phosphate → CMP + H+ + Phosphatidylglycerophosphate (dioctadec-11-enoyl, n-C18:1) in the cytosol. Phosphatidylglycerol synthase (n-C18:1) (EC 2.7.8.5), encoded by WP_064125388.1.
- H2O + Phosphatidylglycerophosphate (dioctadec-11-enoyl, n-C18:1) → Phosphatidylglycerol (dioctadec-11-enoyl, n-C18:1) + Phosphate in the cytosol. Phosphatidylglycerol phosphate phosphatase (n-C18:1) (EC 3.1.3.27), encoded by WP_064124878.1.
- CDP-1,2-dioctadec-11-enoylglycerol + L-Serine → CMP + H+ + Phosphatidylserine (dioctadec-11-enoyl, n-C18:1) in the cytosol. Phosphatidylserine syntase (n-C18:1) (EC 2.7.8.8), no gene assigned.
- H+ + Phosphatidylserine (dioctadec-11-enoyl, n-C18:1) → CO2 + Phosphatidylethanolamine (dioctadec-11-enoyl, n-C18:1) in the cytosol. Phosphatidylserine decarboxylase (n-C18:1) (EC 4.1.1.65), encoded by WP_064125340.1.
- 1,2-Diacyl-sn-glycerol (didodecanoyl, n-C12:0) + ATP → ADP + H+ + 1,2-didodecanoyl-sn-glycerol 3-phosphate in the cytosol. Diacylglycerol kinase (n-C12:0), encoded by WP_064125199.1.
- 1,2-Diacyl-sn-glycerol (ditetradecanoyl, n-C14:0) + ATP → ADP + H+ + 1,2-ditetradecanoyl-sn-glycerol 3-phosphate in the cytosol. Diacylglycerol kinase (n-C14:0), encoded by WP_064125199.1.
- 1,2-Diacyl-sn-glycerol (ditetradec-7-enoyl, n-C14:1) + ATP → ADP + H+ + 1,2-ditetradec-7-enoyl-sn-glycerol 3-phosphate in the cytosol. Diacylglycerol kinase (n-C14:1), encoded by WP_064125199.1.
- 1,2-Diacyl-sn-glycerol (dihexadecanoyl, n-C16:0) + ATP → ADP + H+ + 1,2-dihexadecanoyl-sn-glycerol 3-phosphate in the cytosol. Diacylglycerol kinase (n-C16:0) (EC 2.7.1.107), encoded by WP_064125199.1.
- 1,2-Diacyl-sn-glycerol (dihexadec-9-enoyl, n-C16:1) + ATP → ADP + H+ + 1,2-dihexadec-9-enoyl-sn-glycerol 3-phosphate in the cytosol. Diacylglycerol kinase (n-C16:1), encoded by WP_064125199.1.
- 1,2-Diacyl-sn-glycerol (dioctadecanoyl, n-C18:0) + ATP → ADP + H+ + 1,2-dioctadecanoyl-sn-glycerol 3-phosphate in the cytosol. Diacylglycerol kinase (n-C18:0), encoded by WP_064125199.1.
- 1,2-Diacyl-sn-glycerol (dioctadec-11-enoyl, n-C18:1) + ATP → ADP + H+ + 1,2-dioctadec-11-enoyl-sn-glycerol 3-phosphate in the cytosol. Diacylglycerol kinase (n-C18:1), encoded by WP_064125199.1.
- 2-dodecanoyl-sn-glycerol 3-phosphate + H2O → Dodecanoate (n-C12:0) + Glycerol 3-phosphate + 2 H+ in the cytosol. Lysophospholipase L2 (2-acylglycerophosphotidate, n-C12:0) (EC 3.1.1.5), no gene assigned.
- Dodecanoyl-ACP (n-C12:0ACP) + Glycerol 3-phosphate → 1-dodecanoyl-sn-glycerol 3-phosphate + Acyl carrier protein in the cytosol. Glycerol-3-phosphate acyltransferase (C12:0) (EC 2.3.1.15), encoded by WP_064125045.1.
- Glycerol 3-phosphate + Myristoyl-ACP (n-C14:0ACP) → 1-tetradecanoyl-sn-glycerol 3-phosphate + Acyl carrier protein in the cytosol. Glycerol-3-phosphate acyltransferase (C14:0) (EC 2.3.1.15), encoded by WP_064125045.1.
- Glycerol 3-phosphate + Palmitoyl-ACP (n-C16:0ACP) → 1-hexadecanoyl-sn-glycerol 3-phosphate + Acyl carrier protein in the cytosol. Glycerol-3-phosphate acyltransferase (C16:0) (EC 2.3.1.15), encoded by WP_064125045.1.
- Glycerol 3-phosphate + Cis-hexadec-9-enoyl-[acyl-carrier protein] (n-C16:1) → 1-hexadec-9-enoyl-sn-glycerol 3-phosphate + Acyl carrier protein in the cytosol. Glycerol-3-phosphate acyltransferase (C16:1) (EC 2.3.1.15), encoded by WP_064125045.1.
- Glycerol 3-phosphate + Octadecanoyl-ACP (n-C18:0ACP) → 1-octadecanoyl-sn-glycerol 3-phosphate + Acyl carrier protein in the cytosol. Glycerol-3-phosphate acyltransferase (C18:0) (EC 2.3.1.15), encoded by WP_064125045.1.
- Glycerol 3-phosphate + Cis-octadec-11-enoyl-[acyl-carrier protein] (n-C18:1) → 1-octadec-11-enoyl-sn-glycerol 3-phosphate + Acyl carrier protein in the cytosol. Glycerol-3-phosphate acyltransferase (C18:1) (EC 2.3.1.15), encoded by WP_064125045.1.
- Glycerol 3-phosphate + NAD+ ⇌ Dihydroxyacetone phosphate + H+ + NADH in the cytosol. Glycerol-3-phosphate dehydrogenase (NAD) (EC 1.1.1.94), encoded by WP_064124877.1.
- 2-tetradec-7-enoyl-sn-glycerol 3-phosphate + H2O → Glycerol 3-phosphate + 2 H+ + Tetradecenoate (n-C14:1) in the cytosol. Lysophospholipase L2 (2-acylglycerophosphotidate, n-C14:1) (EC 3.1.1.5), no gene assigned.
- 2-hexadecanoyl-sn-glycerol 3-phosphate + H2O → Glycerol 3-phosphate + 2 H+ + Hexadecanoate (n-C16:0) in the cytosol. Lysophospholipase L2 (2-acylglycerophosphotidate, n-C16:0) (EC 3.1.1.5), no gene assigned.
- 2-hexadec-9-enoyl-sn-glycerol 3-phosphate + H2O → Glycerol 3-phosphate + 2 H+ + Hexadecenoate (n-C16:1) in the cytosol. Lysophospholipase L2 (2-acylglycerophosphotidate, n-C16:1), no gene assigned.
- 2-octadecanoyl-sn-glycerol 3-phosphate + H2O → Glycerol 3-phosphate + 2 H+ + Octadecanoate (n-C18:0) in the cytosol. Lysophospholipase L2 (2-acylglycerophosphotidate, n-C18:0) (EC 3.1.1.5), no gene assigned.
- 2-octadec-11-enoyl-sn-glycerol 3-phosphate + H2O → Glycerol 3-phosphate + 2 H+ + Octadecenoate (n-C18:1) in the cytosol. Lysophospholipase L2 (2-acylglycerophosphotidate, n-C18:1), no gene assigned.
- 2-Acyl-sn-glycero-3-phosphoglycerol (n-C14:0) + H2O → Glycerophosphoglycerol + H+ + Tetradecanoate (n-C14:0) in the cytosol. Lysophospholipase L2 (2-acylglycerophosphoglycerol, n-C14:0), no gene assigned.
- Glycerophosphoglycerol + H2O → Glycerol + Glycerol 3-phosphate + H+ in the cytosol. Glycerophosphodiester phosphodiesterase (Glycerophosphoglycerol) (EC 3.1.4.46), no gene assigned.
- 2-Acyl-sn-glycero-3-phosphoglycerol (n-C14:0) + ATP + Tetradecanoate (n-C14:0) → AMP + Phosphatidylglycerol (ditetradecanoyl, n-C14:0) + Diphosphate in the cytosol. 2-acyl-glycerophospho-glycerol acyltransferase (n-C14:0), no gene assigned.
- H2O + 1,2-ditetradecanoyl-sn-glycerol 3-phosphate → 1,2-Diacyl-sn-glycerol (ditetradecanoyl, n-C14:0) + Phosphate in the periplasm. Phosphatidate phosphatase (periplasmic, n-C14:0), no gene assigned.
- H2O + Phosphatidylglycerophosphate (didodecanoyl, n-C12:0) → Phosphatidylglycerol (didodecanoyl, n-C12:0) + Phosphate in the periplasm. Phosphatidylglycerol phosphate phosphatase (periplasm, n-C14:0) (EC 3.1.3.27), encoded by WP_064124878.1.
- 2 Phosphatidylglycerol (didodecanoyl, n-C12:0) ⇌ Cardiolipin (tetradodecanoyl, n-C12:0) + Glycerol in the periplasm. Cardiolipin synthase (periplasmic, n-C12:0), no gene assigned.
- Cardiolipin (tetradodecanoyl, n-C12:0) + H2O → H+ + 1,2-didodecanoyl-sn-glycerol 3-phosphate + Phosphatidylglycerol (didodecanoyl, n-C12:0) in the periplasm. Cardiolipin hydrolase (periplasm, n-C12:0), no gene assigned.
- H2O + 1,2-didodecanoyl-sn-glycerol 3-phosphate → 1,2-Diacyl-sn-glycerol (didodecanoyl, n-C12:0) + Phosphate in the periplasm. Phosphatidate phosphatase (periplasmic, n-C12:0), no gene assigned.
- H2O + 1,2-didodecanoyl-sn-glycerol 3-phosphate → 2-dodecanoyl-sn-glycerol 3-phosphate + Dodecanoate (n-C12:0) in the periplasm. Phospholipase A1 (phosphatidate, n-C12:0) (periplasm) (EC 3.1.1.32), no gene assigned.
- 2 Phosphatidylglycerol (ditetradec-7-enoyl, n-C14:1) ⇌ Cardiolipin (tetratetradec-7-enoyl, n-C14:1) + Glycerol in the periplasm. Cardiolipin synthase (periplasmic, n-C14:1), no gene assigned.
- Cardiolipin (tetratetradec-7-enoyl, n-C14:1) + H2O → H+ + 1,2-ditetradec-7-enoyl-sn-glycerol 3-phosphate + Phosphatidylglycerol (ditetradec-7-enoyl, n-C14:1) in the periplasm. Cardiolipin hydrolase (periplasm, n-C14:1), no gene assigned.
- H2O + 1,2-ditetradec-7-enoyl-sn-glycerol 3-phosphate → 1,2-Diacyl-sn-glycerol (ditetradec-7-enoyl, n-C14:1) + Phosphate in the periplasm. Phosphatidate phosphatase (periplasmic, n-C14:1), no gene assigned.
- H2O + 1,2-ditetradec-7-enoyl-sn-glycerol 3-phosphate → 2-tetradec-7-enoyl-sn-glycerol 3-phosphate + Tetradecenoate (n-C14:1) in the periplasm. Phospholipase A1 (phosphatidate, n-C14:1) (periplasm) (EC 3.1.1.32), no gene assigned.
- 2 Phosphatidylglycerol (dihexadecanoyl, n-C16:0) ⇌ Cardiolipin (tetrahexadecanoyl, n-C16:0) + Glycerol in the periplasm. Cardiolipin synthase (periplasmic, n-C16:0), no gene assigned.
- Cardiolipin (tetrahexadecanoyl, n-C16:0) + H2O → H+ + 1,2-dihexadecanoyl-sn-glycerol 3-phosphate + Phosphatidylglycerol (dihexadecanoyl, n-C16:0) in the periplasm. Cardiolipin hydrolase (periplasm, n-C16:0), no gene assigned.
- H2O + 1,2-dihexadecanoyl-sn-glycerol 3-phosphate → 1,2-Diacyl-sn-glycerol (dihexadecanoyl, n-C16:0) + Phosphate in the periplasm. Phosphatidate phosphatase (periplasmic, n-C16:0) (EC 3.1.3.4), no gene assigned.
- H2O + 1,2-dihexadecanoyl-sn-glycerol 3-phosphate → 2-hexadecanoyl-sn-glycerol 3-phosphate + Hexadecanoate (n-C16:0) in the periplasm. Phospholipase A1 (phosphatidate, n-C16:0) (periplasm) (EC 3.1.1.32), no gene assigned.
- 2 Phosphatidylglycerol (dihexadec-9-enoyl, n-C16:1) ⇌ Cardiolipin (tetrahexadec-9-enoyl, n-C16:1) + Glycerol in the periplasm. Cardiolipin synthase (periplasmic, n-C16:1), no gene assigned.
- Cardiolipin (tetrahexadec-9-enoyl, n-C16:1) + H2O → H+ + 1,2-dihexadec-9-enoyl-sn-glycerol 3-phosphate + Phosphatidylglycerol (dihexadec-9-enoyl, n-C16:1) in the periplasm. Cardiolipin hydrolase (periplasm, n-C16:1), no gene assigned.
- H2O + 1,2-dihexadec-9-enoyl-sn-glycerol 3-phosphate → 1,2-Diacyl-sn-glycerol (dihexadec-9-enoyl, n-C16:1) + Phosphate in the periplasm. Phosphatidate phosphatase (periplasmic, n-C16:1), no gene assigned.
- H2O + 1,2-dihexadec-9-enoyl-sn-glycerol 3-phosphate → 2-hexadec-9-enoyl-sn-glycerol 3-phosphate + Hexadecenoate (n-C16:1) in the periplasm. Phospholipase A1 (phosphatidate, n-C16:1) (periplasm), no gene assigned.
- 2 Phosphatidylglycerol (dioctadecanoyl, n-C18:0) ⇌ Cardiolipin (tetraoctadecanoyl, n-C18:0) + Glycerol in the periplasm. Cardiolipin synthase (periplasmic, n-C18:0), no gene assigned.
- Cardiolipin (tetraoctadecanoyl, n-C18:0) + H2O → H+ + 1,2-dioctadecanoyl-sn-glycerol 3-phosphate + Phosphatidylglycerol (dioctadecanoyl, n-C18:0) in the periplasm. Cardiolipin hydrolase (periplasm, n-C18:0), no gene assigned.
- H2O + 1,2-dioctadecanoyl-sn-glycerol 3-phosphate → 1,2-Diacyl-sn-glycerol (dioctadecanoyl, n-C18:0) + Phosphate in the periplasm. Phosphatidate phosphatase (periplasmic, n-C18:0), no gene assigned.
- H2O + 1,2-dioctadecanoyl-sn-glycerol 3-phosphate → 2-octadecanoyl-sn-glycerol 3-phosphate + Octadecanoate (n-C18:0) in the periplasm. Phospholipase A1 (phosphatidate, n-C18:0) (periplasm) (EC 3.1.1.32), no gene assigned.
- 2 Phosphatidylglycerol (dioctadec-11-enoyl, n-C18:1) ⇌ Cardiolipin (tetraoctadec-11-enoyl, n-C18:1) + Glycerol in the periplasm. Cardiolipin synthase (periplasmic, n-C18:1), no gene assigned.
- Cardiolipin (tetraoctadec-11-enoyl, n-C18:1) + H2O → H+ + 1,2-dioctadec-11-enoyl-sn-glycerol 3-phosphate + Phosphatidylglycerol (dioctadec-11-enoyl, n-C18:1) in the periplasm. Cardiolipin hydrolase (periplasm, n-C18:1), no gene assigned.
- H2O + 1,2-dioctadec-11-enoyl-sn-glycerol 3-phosphate → 1,2-Diacyl-sn-glycerol (dioctadec-11-enoyl, n-C18:1) + Phosphate in the periplasm. Phosphatidate phosphatase (periplasmic, n-C18:1), no gene assigned.
- H2O + 1,2-dioctadec-11-enoyl-sn-glycerol 3-phosphate → 2-octadec-11-enoyl-sn-glycerol 3-phosphate + Octadecenoate (n-C18:1) in the periplasm. Phospholipase A1 (phosphatidate, n-C18:1) (periplasm), no gene assigned.
- H2O + Phosphatidylglycerophosphate (ditetradecanoyl, n-C14:0) → Phosphatidylglycerol (ditetradecanoyl, n-C14:0) + Phosphate in the periplasm. Phosphatidylglycerol phosphate phosphatase (periplasm, n-C14:0), no gene assigned.
- H2O + Phosphatidylglycerol (ditetradecanoyl, n-C14:0) → 2-Acyl-sn-glycero-3-phosphoglycerol (n-C14:0) + H+ + Tetradecanoate (n-C14:0) in the periplasm. Phospholipase A1 (phosphatidylglycerol, n-C14:0) (periplasm), no gene assigned.
- H2O + Phosphatidylglycerophosphate (ditetradec-7-enoyl, n-C14:1) → Phosphatidylglycerol (ditetradec-7-enoyl, n-C14:1) + Phosphate in the periplasm. Phosphatidylglycerol phosphate phosphatase (periplasm, n-C14:1), no gene assigned.
- H2O + Phosphatidylglycerophosphate (dihexadecanoyl, n-C16:0) → Phosphatidylglycerol (dihexadecanoyl, n-C16:0) + Phosphate in the periplasm. Phosphatidylglycerol phosphate phosphatase (periplasm, n-C16:0) (EC 3.1.3.27), encoded by WP_064124878.1.
- H2O + Phosphatidylglycerophosphate (dihexadec-9-enoyl, n-C16:1) → Phosphatidylglycerol (dihexadec-9-enoyl, n-C16:1) + Phosphate in the periplasm. Phosphatidylglycerol phosphate phosphatase (periplasm, n-C16:1) (EC 3.1.3.27), encoded by WP_064124878.1.
- H2O + Phosphatidylglycerophosphate (dioctadecanoyl, n-C18:0) → Phosphatidylglycerol (dioctadecanoyl, n-C18:0) + Phosphate in the periplasm. Phosphatidylglycerol phosphate phosphatase (periplasm, n-C18:0) (EC 3.1.3.27), encoded by WP_064124878.1.
- H2O + Phosphatidylglycerophosphate (dioctadec-11-enoyl, n-C18:1) → Phosphatidylglycerol (dioctadec-11-enoyl, n-C18:1) + Phosphate in the periplasm. Phosphatidylglycerol phosphate phosphatase (periplasm, n-C18:1) (EC 3.1.3.27), encoded by WP_064124878.1.
- H2O + Phosphatidylethanolamine (didodecanoyl, n-C12:0) → 1-Acyl-sn-glycero-3-phosphoethanolamine (n-C12:0) + Dodecanoate (n-C12:0) + H+ in the periplasm. Phospholipase A2 (phosphatidylethanolamine, n-C12:0) (periplasm), no gene assigned.
- 1-Acyl-sn-glycero-3-phosphoethanolamine (n-C12:0) + H2O → Dodecanoate (n-C12:0) + Sn-Glycero-3-phosphoethanolamine + H+ in the periplasm. Lysophospholipase L1 (2-acylglycerophosphoethanolamine, n-C12:0) (periplasm), no gene assigned.
- H2O + Phosphatidylethanolamine (ditetradecanoyl, n-C14:0) → 1-Acyl-sn-glycero-3-phosphoethanolamine (n-C14:0) + H+ + Tetradecanoate (n-C14:0) in the periplasm. Phospholipase A2 (phosphatidylethanolamine, n-C14:0) (periplasm), no gene assigned.
- 1-Acyl-sn-glycero-3-phosphoethanolamine (n-C14:0) + H2O → Sn-Glycero-3-phosphoethanolamine + H+ + Tetradecanoate (n-C14:0) in the periplasm. Lysophospholipase L1 (2-acylglycerophosphoethanolamine, n-C14:0) (periplasm), no gene assigned.
- H2O + Phosphatidylethanolamine (dihexadecanoyl, n-C16:0) → 1-Acyl-sn-glycero-3-phosphoethanolamine (n-C16:0) + H+ + Hexadecanoate (n-C16:0) in the periplasm. Phospholipase A2 (phosphatidylethanolamine, n-C16:0) (periplasm), no gene assigned.
- 1-Acyl-sn-glycero-3-phosphoethanolamine (n-C16:0) + H2O → Sn-Glycero-3-phosphoethanolamine + H+ + Hexadecanoate (n-C16:0) in the periplasm. Lysophospholipase L1 (2-acylglycerophosphoethanolamine, n-C16:0) (periplasm), no gene assigned.
- H2O + Phosphatidylethanolamine (dioctadecanoyl, n-C18:0) → 1-Acyl-sn-glycero-3-phosphoethanolamine (n-C18:0) + H+ + Octadecanoate (n-C18:0) in the periplasm. Phospholipase A2 (phosphatidylethanolamine, n-C18:0) (periplasm), no gene assigned.
- 1-Acyl-sn-glycero-3-phosphoethanolamine (n-C18:0) + H2O → Sn-Glycero-3-phosphoethanolamine + H+ + Octadecanoate (n-C18:0) in the periplasm. Lysophospholipase L1 (2-acylglycerophosphoethanolamine, n-C18:0) (periplasm), no gene assigned.
- H2O + Phosphatidylethanolamine (dioctadec-11-enoyl, n-C18:1) → 1-Acyl-sn-glycero-3-phosphoethanolamine (n-C18:1) + H+ + Octadecenoate (n-C18:1) in the periplasm. Phospholipase A2 (phosphatidylethanolamine, n-C18:1) (periplasm), no gene assigned.
- 1-Acyl-sn-glycero-3-phosphoethanolamine (n-C18:1) + H2O → Sn-Glycero-3-phosphoethanolamine + H+ + Octadecenoate (n-C18:1) in the periplasm. Lysophospholipase L1 (2-acylglycerophosphoethanolamine, n-C18:1) (periplasm), no gene assigned.
- 5 H+ + 3 NADH + Sulfite → 3 H2O + Hydrogen sulfide + 3 NAD+ in the cytosol. Sulfite reductase, no gene assigned.

Genes: WP_006279836.1, WP_064125045.1, WP_064125460.1, WP_064125242.1, WP_064125199.1, WP_064125228.1, WP_064124877.1, WP_064124878.1, WP_064125388.1, WP_064125340.1, WP_064125341.1